Pathway: Pantothenate and CoA biosynthesis - Azoarcus sp. DN11
KEGG pathway azd00770
Organism: Azoarcus sp. DN11 (Prokaryotes > Bacteria > Betaproteobacteria > Azoarcus)
Projected from a reference pathway through KEGG orthologs, so not all of it need apply to this organism.
Class: Metabolism > Metabolism of cofactors and vitamins

Coenzyme A biosynthesis, pantothenate => CoA (module M00120, complete in this genome):
1) Pantothenate => D-4'-Phosphopantothenate. ATP + Pantothenate <=> ADP + D-4'-Phosphopantothenate (R03018, EC 2.7.1.33). Catalysed by type III pantothenate kinase: CDA09_03915.
2) D-4'-Phosphopantothenate => (R)-4'-Phosphopantothenoyl-L-cysteine. CTP + D-4'-Phosphopantothenate + L-Cysteine <=> CMP + Diphosphate + (R)-4'-Phosphopantothenoyl-L-cysteine (R04231, EC 6.3.2.5). Catalysed by phosphopantothenoylcysteine decarboxylase / phosphopantothenate---cysteine ligase: CDA09_03445.
3) (R)-4'-Phosphopantothenoyl-L-cysteine => Pantetheine 4'-phosphate. (R)-4'-Phosphopantothenoyl-L-cysteine <=> Pantetheine 4'-phosphate + CO2 (R03269, EC 4.1.1.36). Catalysed by phosphopantothenoylcysteine decarboxylase / phosphopantothenate---cysteine ligase: CDA09_03445.
4) Pantetheine 4'-phosphate <=> Dephospho-CoA. ATP + Pantetheine 4'-phosphate <=> Diphosphate + Dephospho-CoA (R03035, EC 2.7.7.3). Catalysed by pantetheine-phosphate adenylyltransferase: CDA09_04065.
5) Dephospho-CoA => CoA. ATP + Dephospho-CoA <=> ADP + CoA (R00130, EC 2.7.1.24). Catalysed by dephospho-CoA kinase: CDA09_03900.

Pantothenate biosynthesis, valine/L-aspartate => pantothenate (module M00119, partly present):
1) L-Valine <=> 3-Methyl-2-oxobutanoic acid. L-Valine + 2-Oxoglutarate <=> 3-Methyl-2-oxobutanoic acid + L-Glutamate (R01214, EC 2.6.1.42). Catalysed by branched-chain amino acid aminotransferase: CDA09_05400.
2) 3-Methyl-2-oxobutanoic acid => 2-Dehydropantoate. 5,10-Methylenetetrahydrofolate + 3-Methyl-2-oxobutanoic acid + H2O <=> Tetrahydrofolate + 2-Dehydropantoate (R01226, EC 2.1.2.11). Catalysed by 3-methyl-2-oxobutanoate hydroxymethyltransferase: panB (CDA09_06190).
3) 2-Dehydropantoate <=> (R)-Pantoate. (R)-Pantoate + NADP+ <=> 2-Dehydropantoate + NADPH + H+ (R02472, EC 1.1.1.169). Catalysed by 2-dehydropantoate 2-reductase: CDA09_11735.
4) New starting compound: L-Aspartate => beta-Alanine. Reaction R00489. No gene is listed for this step.
5) (R)-Pantoate + beta-Alanine => Pantothenate. ATP + (R)-Pantoate + beta-Alanine <=> AMP + Diphosphate + Pantothenate (R02473, EC 6.3.2.1). Catalysed by pantoate--beta-alanine ligase: CDA09_06185.

Further reactions:
  3-Aminopropanal => beta-Alanine. 3-Aminopropanal + NAD+ + H2O <=> beta-Alanine + NADH + H+ (R00904, EC 1.2.1.3). Catalysed by aldehyde dehydrogenase (NAD+): CDA09_09115, CDA09_06605.
  CoA + Apo-[acyl-carrier protein] => Acyl-carrier protein + Adenosine 3',5'-bisphosphate. CoA + Apo-[acyl-carrier protein] <=> Adenosine 3',5'-bisphosphate + Acyl-carrier protein (R01625, EC 2.7.8.7, 2.7.8.-). Catalysed by holo-[acyl-carrier protein] synthase: CDA09_15195; 4'-phosphopantetheinyl transferase: CDA09_17870.
  Acyl-carrier protein => Pantetheine 4'-phosphate + Apo-[acyl-carrier protein]. Acyl-carrier protein + H2O <=> Pantetheine 4'-phosphate + Apo-[acyl-carrier protein] (R01623, EC 3.1.4.14). Catalysed by acyl carrier protein phosphodiesterase: CDA09_02670.
  Pyruvate => (S)-2-Acetolactate. (S)-2-Acetolactate + CO2 <=> 2 Pyruvate (R00226, EC 2.2.1.6). Catalysed by acetolactate synthase I/II/III large subunit: ilvB (CDA09_06150), ilvB (CDA09_16490); acetolactate synthase I/III small subunit: CDA09_06145, CDA09_16485.
  (S)-2-Acetolactate => (R)-2,3-Dihydroxy-3-methylbutanoate. (R)-2,3-Dihydroxy-3-methylbutanoate + NADP+ <=> (S)-2-Acetolactate + NADPH + H+ (R04439, EC 1.1.1.86). Catalysed by ketol-acid reductoisomerase: CDA09_06140.
  (R)-2,3-Dihydroxy-3-methylbutanoate => 3-Methyl-2-oxobutanoic acid. (R)-2,3-Dihydroxy-3-methylbutanoate <=> 3-Methyl-2-oxobutanoic acid + H2O (R04441, EC 4.2.1.9). Catalysed by dihydroxy-acid dehydratase: CDA09_18895.
  5,6-Dihydrouracil => 3-Ureidopropionate. 5,6-Dihydrouracil + H2O <=> 3-Ureidopropionate (R02269, EC 3.5.2.2). Catalysed by dihydropyrimidinase: hydA (CDA09_08690).
  Pantetheine => Pantetheine 4'-phosphate. ATP + Pantetheine <=> ADP + Pantetheine 4'-phosphate (R02971, EC 2.7.1.33). Catalysed by type III pantothenate kinase: CDA09_03915.
  N-((R)-Pantothenoyl)-L-cysteine => (R)-4'-Phosphopantothenoyl-L-cysteine. ATP + N-((R)-Pantothenoyl)-L-cysteine <=> ADP + (R)-4'-Phosphopantothenoyl-L-cysteine (R04391, EC 2.7.1.33). Catalysed by type III pantothenate kinase: CDA09_03915.

Modules complete in this genome:
  Valine/isoleucine biosynthesis, pyruvate => valine / 2-oxobutanoate => isoleucine (M00019)
  Coenzyme A biosynthesis, pantothenate => CoA (M00120)
